Pyruvate metabolism in Pseudoalteromonas phenolica
Subsystem of KBase model GCF_001444405.1, a genome-scale metabolic model of Pseudoalteromonas phenolica. It holds 11 reactions and 15 genes.
The model file names no subsystems; reactions are grouped by the subsystem or pathway that their identifiers have in BiGG, VMH, KEGG or MetaCyc, so a group may be only a fragment of its pathway.

- Phosphate + Oxaloacetate + H+ <=> H2O + CO2 + Phosphoenolpyruvate in the cytosol. phosphate:oxaloacetate carboxy-lyase (adding phosphate;phosphoenolpyruvate-forming) (EC 4.1.1.31), encoded by PP2015_RS20980. KEGG R00345.
- Oxaloacetate + H+ => CO2 + Pyruvate in the cytosol. oxaloacetate carboxy-lyase (pyruvate-forming) (EC 1.1.1.38, 1.1.1.40, 4.1.1.112), encoded by PP2015_RS17830 or PP2015_RS17835 or PP2015_RS17840. KEGG R00217.
- 2 Cytochrome c3+ + D-Lactate <=> Pyruvate + 2 H+ + 2 Cytochrome c2+ in the cytosol. (R)-Lactate:ferricytochrome-c 2-oxidoreductase (EC 1.1.2.4), encoded by PP2015_RS09875 and PP2015_RS03990. KEGG R00197.
- H2O + ATP + Pyruvate => Phosphate + AMP + Phosphoenolpyruvate + 3 H+ in the cytosol. ATP:pyruvate,water phosphotransferase (EC 2.7.9.2), encoded by PP2015_RS21530. KEGG R00199.
- NAD + D-Lactate <=> NADH + Pyruvate + H+ in the cytosol. (R)-Lactate:NAD+ oxidoreductase (EC 1.1.1.28), encoded by PP2015_RS09875 and PP2015_RS03990. KEGG R00704.
- 2 Cytochrome c3+ + L-Lactate <=> Pyruvate + 2 H+ + 2 Cytochrome c2+ in the cytosol. (S)-Lactate:ferricytochrome-c 2-oxidoreductase (EC 1.1.2.3), encoded by PP2015_RS12060 and PP2015_RS03970. KEGG R00196.
- H2O + (R)-S-Lactoylglutathione => GSH + H+ + D-Lactate in the cytosol. (R)-S-Lactoylglutathione hydrolase (EC 3.1.2.6), encoded by PP2015_RS04490. KEGG R01736.
- (R)-S-Lactoylglutathione <=> GSH + 2-Oxopropanal in the cytosol. (R)-S-Lactoylglutathione methylglyoxal-lyase (isomerizing) (EC 4.4.1.5), encoded by PP2015_RS03520 and PP2015_RS11950. KEGG R02530.
- H2O + Acetyl-CoA + Glyoxalate => CoA + H+ + L-Malate in the cytosol. acetyl-CoA:glyoxylate C-acetyltransferase (thioester-hydrolysing, carboxymethyl-forming) (EC 2.3.3.9, 4.1.3.2), encoded by PP2015_RS17390. KEGG R00472.
- NAD + L-Malate => NADH + CO2 + Pyruvate in the cytosol. (S)-malate:NAD+ oxidoreductase (decarboxylating) (EC 1.1.1.38, 1.1.1.39), encoded by PP2015_RS08075. KEGG R00214.
- NADP + L-Malate => NADPH + CO2 + Pyruvate in the cytosol. (S)-Malate:NADP+ oxidoreductase(oxaloacetate-decarboxylating) (EC 1.1.1.40), encoded by PP2015_RS15380. KEGG R00216.